Lipopolysaccharide biosynthesis in an organism or community that the file does not name
Subsystem of allComparisonData (diCenzo-GC/Tn-Core), a genome-scale metabolic model of an organism or community that the file does not name. It holds 11 reactions and 11 genes.
The model file names no subsystems; reactions are grouped by the subsystem or pathway that their identifiers have in BiGG, VMH, KEGG or MetaCyc, so a group may be only a fragment of its pathway.

- UDP-N-acetylglucosamine + HMA → UDP-3-O-(beta-hydroxymyristoyl)-N-acetylglucosamine + ACP in the cytosol. UDP-N-acetylglucosamine acyltransferase (EC 2.3.1.129), encoded by smc02091. PROTEIN_ASSOCIATION:LpxA;KEGG_RID:R04567;PROTEIN_CLASS:2.3.1.129;SUPPORT_LEVEL:Experimental;REFERENCES:This study
- H2O + UDP-3-O-(beta-hydroxymyristoyl)-N-acetylglucosamine ⇌ Acetate + UDP-3-O-(beta-hydroxymyristoyl)-D-glucosamine in the cytosol. UDP-3-O-[3-hydroxymyristoyl] N-acetylglucosamine deacetylase (EC 3.5.1.108), encoded by smc01875. PROTEIN_ASSOCIATION:LpxC;KEGG_RID:R04587;PROTEIN_CLASS:3.5.1.108;SUPPORT_LEVEL:Experimental;REFERENCES:This study
- UDP-3-O-(beta-hydroxymyristoyl)-D-glucosamine + HMA → H+ + UDP-2,3-bis(3-hydroxytetradecanoyl)glucosamine + ACP in the cytosol. UDP-3-O-[3-hydroxymyristoyl] glucosamine N-acyltransferase (EC 2.3.1.191), encoded by smc02093. PROTEIN_ASSOCIATION:LpxD;KEGG_RID:R04550;PROTEIN_CLASS:2.3.1.191;SUPPORT_LEVEL:Experimental;REFERENCES:This study
- H2O + UDP-2,3-bis(3-hydroxytetradecanoyl)glucosamine → UMP + Lipid X in the cytosol. UDP-2 3-diacylglucosamine pyrophosphatase (EC 3.6.1.54), encoded by smc02090. PROTEIN_ASSOCIATION:LpxI;KEGG_RID:;PROTEIN_CLASS:;SUPPORT_LEVEL:Experimental;REFERENCES:This study;The gene smc02090 was annotated as a conserved hypothetical protein, but is located in a locus containing lipopolysaccharide bioxynthetic genes.  It also appeared essential in this TnSeq data.  Therefore we have reannotated this gene as lpxI, whose product replaces the function of the LpxH protein of E. coli based on previous work with C. crescentus (Metzger and Raetz 2010).
- UDP-2,3-bis(3-hydroxytetradecanoyl)glucosamine + Lipid X ⇌ UDP + Lipid A disaccharide in the cytosol. Lipid-A-disaccharide synthase (EC 2.4.1.182), encoded by smc02089. PROTEIN_ASSOCIATION:LpxB;KEGG_RID:R04606;PROTEIN_CLASS:2.4.1.182;SUPPORT_LEVEL:Experimental;REFERENCES:Cowie et al 2006; This study
- ATP + Lipid A disaccharide ⇌ ADP + Lipid IV(A) in the cytosol. Tetraacyldisaccharide 4'-kinase (EC 2.7.1.130), encoded by smc00892. PROTEIN_ASSOCIATION:LpxK;KEGG_RID:R04657;PROTEIN_CLASS:2.7.1.130;SUPPORT_LEVEL:Experimental;REFERENCES:This study
- CMP-KDO + Lipid IV(A) → CMP + KDO-lipid IV(A) in the cytosol. 3-deoxy-D-manno-octulosonic acid transferase (EC 2.4.99.12), encoded by smc00894. PROTEIN_ASSOCIATION:KdtA;KEGG_RID:R04658;PROTEIN_CLASS:2.4.99.12;SUPPORT_LEVEL:Experimental;REFERENCES:This study
- CMP-KDO + KDO-lipid IV(A) → CMP + kdo2-lipid iva in the cytosol. 3-deoxy-D-manno-octulosonic acid transferase (EC 2.4.99.13), encoded by smc00894. PROTEIN_ASSOCIATION:KdtA;KEGG_RID:R05074;PROTEIN_CLASS:2.4.99.13;SUPPORT_LEVEL:Experimental;REFERENCES:This study
- H2O + Phosphoenolpyruvate + D-Arabinose5-phosphate → Phosphate + H+ + 3-Deoxy-D-manno-octulosonate8-phosphate in the cytosol. 2-dehydro-3-deoxyphosphooctonate aldolase (EC 2.5.1.55, 4.1.2.16), encoded by smc01027. PROTEIN_ASSOCIATION:KdsA;KEGG_RID:R03254;PROTEIN_CLASS:2.5.1.55;SUPPORT_LEVEL:Experimental;REFERENCES:This study
- H2O + 3-Deoxy-D-manno-octulosonate8-phosphate → Phosphate + H+ + KDO in the cytosol. 3-deoxy-manno-octulosonate-8-phosphatase (EC 3.1.3.45), encoded by smc01026 or UnknownC. PROTEIN_ASSOCIATION:(Smc01026 or UnknownC);KEGG_RID:R03350;PROTEIN_CLASS:3.1.3.45;SUPPORT_LEVEL:Predicted;REFERENCES:;The enzyme catalyzing this reaction has not been identified in S. meliloti.  We have put Smc01026 here as a prediction based on co-occurance with the kdsA gene in S. meliloti (likely an operon) and in other organisms (see the STRING database).  However, the gene did not appear to be essential in this TnSeq data, and thus if this protein does have this function, there must be another protein able to complement its loss.
- CTP + KDO → PPi + CMP-KDO in the cytosol. 3-deoxy-manno-octulosonate cytidylyltransferase (EC 2.7.7.38), encoded by smc02898. PROTEIN_ASSOCIATION:KdsB;KEGG_RID:R03351;PROTEIN_CLASS:2.7.7.38;SUPPORT_LEVEL:Experimental;REFERENCES:This study

Genes: smc02091, smc01875, smc02093, smc02090, smc02089, smc00892, smc00894, smc01027, smc01026, UnknownC, smc02898